One subsystem of 790_or_mb1_mdr_rdr_dp_mb2_lib_bz_fix (JorgeAEP/JorgeEspejel_MasterThesis), a genome-scale metabolic model of an organism or community that the file does not name: 126 reactions and 14 genes.
The model file names no subsystems; reactions are grouped by the subsystem or pathway that their identifiers have in BiGG, VMH, KEGG or MetaCyc, so a group may be only a fragment of its pathway.

reaction | equation | compartment | EC | gene rule | PMID
(S)-Propane-1,2-diol transport via diffusion (extracellular to periplasm) | (S)-Propane-1,2-diol [extracellular space] ⇌ (S)-Propane-1,2-diol [periplasm] | several | - | - | -
Dihydroxyphenylacetaldehyde transport via diffusion (extracellular to periplasm) | 3,4-Dihydroxyphenylacetaldehyde [extracellular space] ⇌ 3,4-Dihydroxyphenylacetaldehyde [periplasm] | several | - | - | -
LalaDgluMdap (tripeptide) transport via diffusion (extracellular to periplasm) | L-alanine-D-glutamate-meso-2,6-diaminoheptanedioate [extracellular space] ⇌ L-alanine-D-glutamate-meso-2,6-diaminoheptanedioate [periplasm] | several | - | - | -
4-hydroxyphenylacetaldehyde transport via diffusion (extracellular to periplasm) | 4-Hydroxyphenylacetaldehyde [extracellular space] ⇌ 4-Hydroxyphenylacetaldehyde [periplasm] | several | - | - | -
Acetoacetate transport via diffusion (extracellular to periplasm) | Acetoacetate [extracellular space] ⇌ Acetoacetate [periplasm] | several | - | - | -
N-Acetyl-D-glucosamine transport via diffusion (extracellular to periplasm) | N-Acetyl-D-glucosamine [extracellular space] ⇌ N-Acetyl-D-glucosamine [periplasm] | several | - | - | -
Cisaconitat transport via diffusion extracellular to periplasm | Cis-Aconitate [extracellular space] ⇌ Cis-Aconitate [periplasm] | several | - | - | -
Acetate transport via diffusion (extracellular to periplasm) | Acetate [extracellular space] ⇌ Acetate [periplasm] | several | - | COMOFD_00578 or COMOFD_04031 | -
Adenine transport via diffusion (extracellular to periplasm) | Adenine [extracellular space] ⇌ Adenine [periplasm] | several | - | - | -
AEP transport via diffusion extracellular to periplasm | 2-Aminoethylphosphonate [extracellular space] ⇌ 2-Aminoethylphosphonate [periplasm] | several | - | - | -
Agmatine transport via diffusion (extracellular to periplasm) | Agmatine [extracellular space] ⇌ Agmatine [periplasm] | several | - | - | -
Alpha-ketoglutarate transport via diffusion (extracellular to periplasm) | 2-Oxoglutarate [extracellular space] ⇌ 2-Oxoglutarate [periplasm] | several | - | - | -
D-alanyl-D-alanine (DalaDala) transport via diffusion (extracellular to periplasm) | D-Alanyl-D-alanine [extracellular space] ⇌ D-Alanyl-D-alanine [periplasm] | several | - | COMOFD_00135 | -
L-alanine transport via diffusion (extracellular to periplasm) | L-Alanine [extracellular space] ⇌ L-Alanine [periplasm] | several | - | - | -
Allantoin transport via diffusion (extracellular to periplasm) | Allantoin [extracellular space] ⇌ Allantoin [periplasm] | several | - | - | -
L-arabinose transport via diffusion (extracellular to periplasm) | L-Arabinose [extracellular space] ⇌ L-Arabinose [periplasm] | several | - | - | -
L-arginine transport via diffusion (extracellular to periplasm) | L-Arginine [extracellular space] ⇌ L-Arginine [periplasm] | several | - | COMOFD_05908 | -
L-asparagine transport via diffusion (extracellular to periplasm) | L-Asparagine [extracellular space] ⇌ L-Asparagine [periplasm] | several | - | - | -
Arsenite transport via diffusion (extracellular to periplasm) | Arsenite [extracellular space] ⇌ Arsenite [periplasm] | several | - | - | -
Beta-alanine transport via diffusion (extracellular to periplasm) | Beta-Alanine [extracellular space] ⇌ Beta-Alanine [periplasm] | several | - | - | -
Butanesulfonate transport via diffusion (extracellular to periplasm) | Butanesulfonate [extracellular space] ⇌ Butanesulfonate [periplasm] | several | - | COMOFD_00578 or COMOFD_04031 or COMOFD_05273 | -
Butyrate transport via diffusion (extracellular to periplasm) | Butyrate (n-C4:0) [extracellular space] ⇌ Butyrate (n-C4:0) [periplasm] | several | - | COMOFD_00578 or COMOFD_04031 | -
Calcium (Ca+2) transport via diffusion (extracellular to periplasm) | Calcium [extracellular space] ⇌ Calcium [periplasm] | several | 3.6.3.8 | COMOFD_00578 or COMOFD_04031 | -
Cadmium (Cd+2) transport via diffusion (extracellular to periplasm) | Cadmium [extracellular space] ⇌ Cadmium [periplasm] | several | - | COMOFD_00578 or COMOFD_04031 | -
L-Cysteinylglycine transport via diffusion (extracellular to periplasm) | Cys Gly [extracellular space] ⇌ Cys Gly [periplasm] | several | - | COMOFD_00135 | -
Cellobiose transport transport via diffusion extracellular to periplasm | Cellobiose [extracellular space] ⇌ Cellobiose [periplasm] | several | - | - | -
Chloride (Cl-1) transport via diffusion (extracellular to periplasm) | Chloride [extracellular space] ⇌ Chloride [periplasm] | several | - | COMOFD_00578 or COMOFD_04031 | -
Chloramphenicol transport via diffusion (extracellular to periplasm) | Chloramphenicol [extracellular space] ⇌ Chloramphenicol [periplasm] | several | - | - | -
CO2 transport via diffusion (extracellular to periplasm) | CO2 [extracellular space] ⇌ CO2 [periplasm] | several | - | COMOFD_00578 or COMOFD_04031 (can also be spontaneous) | -
Cobalt (Co+2) transport via diffusion (extracellular to periplasm) | Co2+ [extracellular space] ⇌ Co2+ [periplasm] | several | - | COMOFD_00578 or COMOFD_04031 | -
L-carnitine transport via diffusion (extracellular to periplasm) | L-Carnitine [extracellular space] ⇌ L-Carnitine [periplasm] | several | - | - | -
Copper (Cu+2) transport via diffusion (extracellular to periplasm) | Copper [extracellular space] ⇌ Copper [periplasm] | several | - | COMOFD_00578 or COMOFD_04031 | -
Copper (Cu+1) transport via diffusion (extracellular to periplasm) | Cu+ [extracellular space] ⇌ Cu+ [periplasm] | several | - | COMOFD_00578 or COMOFD_04031 | -
Cyanide transport via diffusion (extracellular to periplasm) | Hydrogen cyanide [extracellular space] ⇌ Hydrogen cyanide [periplasm] | several | - | - | -
Cyanate transport via diffusion (extracellular to periplasm) | Cyanate [extracellular space] ⇌ Cyanate [periplasm] | several | - | - | -
D-arabinose transport via diffusion (extracellular to periplasm) | D Arabinose [extracellular space] ⇌ D Arabinose [periplasm] | several | - | - | -
Decanoate transport via diffusion (extracellular to periplasm) | Decanoate (n-C10:0) [extracellular space] ⇌ Decanoate (n-C10:0) [periplasm] | several | - | COMOFD_01048 | -
Dopamine transport via diffusion (extracellular to periplasm) | Dopamine [extracellular space] ⇌ Dopamine [periplasm] | several | - | - | -
Doxorubicin transport via diffusion (extracellular to periplasm) | Doxorubicin [extracellular space] ⇌ Doxorubicin [periplasm] | several | - | - | -
D-lactate transport via diffusion (extracellular to periplasm) | D-Lactate [extracellular space] ⇌ D-Lactate [periplasm] | several | - | - | -
Ethanesulfonate transport via diffusion (extracellular to periplasm) | Ethanesulfonate [extracellular space] ⇌ Ethanesulfonate [periplasm] | several | - | COMOFD_00578 or COMOFD_04031 or COMOFD_05273 | -
Ethanol transport via diffusion (extracellular to periplasm) | Ethanol [extracellular space] ⇌ Ethanol [periplasm] | several | - | COMOFD_00578 or COMOFD_04031 | -
Iron (II) transport via diffusion (extracellular to periplasm) | Fe2+ [extracellular space] ⇌ Fe2+ [periplasm] | several | - | COMOFD_00578 or COMOFD_04031 or COMOFD_04607 | -
Iron (III) transport via diffusion (extracellular to periplasm) | Iron (Fe3+) [extracellular space] ⇌ Iron (Fe3+) [periplasm] | several | - | COMOFD_00578 or COMOFD_04031 | -
Formate transport via diffusion (extracellular to periplasm) | Formate [extracellular space] ⇌ Formate [periplasm] | several | - | COMOFD_00578 or COMOFD_04031 | -
D-fructose transport via diffusion (extracellular to periplasm) | D-Fructose [extracellular space] ⇌ D-Fructose [periplasm] | several | - | COMOFD_00394 or COMOFD_04274 | -
Fusidic acid transport via diffusion (extracellular to periplasm) | Fusidic acid [extracellular space] ⇌ Fusidic acid [periplasm] | several | - | - | -
Glycero-3-phosphoethanolamine transport via diffusion (extracellular to periplasm) | Sn-Glycero-3-phosphoethanolamine [extracellular space] ⇌ Sn-Glycero-3-phosphoethanolamine [periplasm] | several | - | - | -
D-galactarte transport via diffusion (extracellular to periplasm) | D-Galactarate [extracellular space] ⇌ D-Galactarate [periplasm] | several | - | - | -
D-galacturonate transport via diffusion (extracellular to periplasm) | D-Galacturonate [extracellular space] ⇌ D-Galacturonate [periplasm] | several | - | COMOFD_00578 or COMOFD_02907 or COMOFD_04031 | -
D-galactose transport via diffusion (extracellular to periplasm) | D-Galactose [extracellular space] ⇌ D-Galactose [periplasm] | several | - | - | -
D-gluconate transport via diffusion (extracellular to periplasm) | D-Gluconate [extracellular space] ⇌ D-Gluconate [periplasm] | several | - | COMOFD_02907 | -
D-glucarate transport via diffusion (extracellular to periplasm) | D-Glucarate [extracellular space] ⇌ D-Glucarate [periplasm] | several | - | - | -
D-glucuronat transport via diffusion (extracellular to periplasm) | D-Glucuronate [extracellular space] ⇌ D-Glucuronate [periplasm] | several | - | COMOFD_00578 or COMOFD_02907 or COMOFD_04031 | -
Glucose transport via diffusion (extracellular to periplasm) | D-Glucose [extracellular space] ⇌ D-Glucose [periplasm] | several | - | COMOFD_00394 or COMOFD_04274 | -
L-glutamine transport via diffusion (extracellular to periplasm) | L-Glutamine [extracellular space] ⇌ L-Glutamine [periplasm] | several | - | COMOFD_00135 | -
L-glutamate transport via diffusion (extracellular to periplasm) | L-Glutamate [extracellular space] ⇌ L-Glutamate [periplasm] | several | - | COMOFD_00135 | -
Glyceraldehyde transport via diffusion (extracellular to periplasm) | D-Glyceraldehyde [extracellular space] ⇌ D-Glyceraldehyde [periplasm] | several | - | - | -
Glycerol-2-phosphate transport via diffusion (extracellular to periplasm) | Glycerol 2-phosphate [extracellular space] ⇌ Glycerol 2-phosphate [periplasm] | several | - | - | -
D-glycerate transport via diffusion (extracellular to periplasm) | (R)-Glycerate [extracellular space] ⇌ (R)-Glycerate [periplasm] | several | - | - | -
Glycolate transport via diffusion (extracellular to periplasm) | Glycolate [extracellular space] ⇌ Glycolate [periplasm] | several | - | - | -
Glycerol transport via diffusion (extracellular to periplasm) | Glycerol [extracellular space] ⇌ Glycerol [periplasm] | several | - | COMOFD_00394 or COMOFD_00578 or COMOFD_04031 or COMOFD_04274 | -
Glycine transport via diffusion (extracellular to periplasm) | Glycine [extracellular space] ⇌ Glycine [periplasm] | several | - | COMOFD_00135 | -
Hydrogen peroxide transport via diffusion (external) | Hydrogen peroxide [extracellular space] ⇌ Hydrogen peroxide [periplasm] | several | - | none (spontaneous) | -
H2O transport via diffusion (extracellular to periplasm) | H2O [extracellular space] ⇌ H2O [periplasm] | several | - | COMOFD_00578 or COMOFD_00579 or COMOFD_03163 or COMOFD_04031 (can also be spontaneous) | -
Hydrogen transport via diffusion (extracellular to periplasm) | Hydrogen [extracellular space] ⇌ Hydrogen [periplasm] | several | - | COMOFD_00578 or COMOFD_04031 | -
Mercury (Hg+2) transport via diffusion (extracellular to periplasm) | Mercury charged 2 [extracellular space] ⇌ Mercury charged 2 [periplasm] | several | - | - | -
L-histidine transport via diffusion (extracellular to periplasm) | L-Histidine [extracellular space] ⇌ L-Histidine [periplasm] | several | - | - | -
L-homoserine transport via diffusion (extracellular to periplasm) | L-Homoserine [extracellular space] ⇌ L-Homoserine [periplasm] | several | - | - | -
Hexanoate transport via diffusion (extracellular to periplasm) | Hexanoate (n-C6:0) [extracellular space] ⇌ Hexanoate (n-C6:0) [periplasm] | several | - | COMOFD_01048 | -
Hypoxanthine transport via diffusion (extracellular to periplasm) | Hypoxanthine [extracellular space] ⇌ Hypoxanthine [periplasm] | several | - | COMOFD_00578 or COMOFD_04031 | -
Proton transport via diffusion (extracellular to periplasm) | H+ [extracellular space] ⇌ H+ [periplasm] | several | - | COMOFD_00578 or COMOFD_04031 | -
Citrate transport via diffusion extracellular to periplasm | Isocitrate [extracellular space] ⇌ Isocitrate [periplasm] | several | - | - | -
L-isoleucine transport via diffusion (extracellular to periplasm) | L-Isoleucine [extracellular space] ⇌ L-Isoleucine [periplasm] | several | - | COMOFD_00578 or COMOFD_04031 | -
Indole transport via diffusion (extracellular to periplasm) | Indole [extracellular space] ⇌ Indole [periplasm] | several | - | - | -
Isethionate transport via diffusion (extracellular to periplasm) | Isethionic acid [extracellular space] ⇌ Isethionic acid [periplasm] | several | - | COMOFD_00578 or COMOFD_04031 or COMOFD_05273 | -
Potassium transport via diffusion (extracellular to periplasm) | Potassium [extracellular space] ⇌ Potassium [periplasm] | several | - | COMOFD_00578 or COMOFD_04031 | -
L-alanyl-L-glutamate transport via diffusion (extracellular to periplasm) | L-alanine-L-glutamate [extracellular space] ⇌ L-alanine-L-glutamate [periplasm] | several | - | COMOFD_00135 | -
L-leucine transport via diffusion (extracellular to periplasm) | L-Leucine [extracellular space] ⇌ L-Leucine [periplasm] | several | - | COMOFD_00578 or COMOFD_04031 | -
L-lysine transport via diffusion (extracellular to periplasm) | L-Lysine [extracellular space] ⇌ L-Lysine [periplasm] | several | - | COMOFD_00578 or COMOFD_04031 or COMOFD_05908 | -
L-lactate transport via diffusion (extracellular to periplasm) | L-Lactate [extracellular space] ⇌ L-Lactate [periplasm] | several | - | - | -
D-Malate transport via diffusion (extracellular to periplasm) | D-Malate [extracellular space] ⇌ D-Malate [periplasm] | several | - | - | -
Malate transport via diffusion (extracellular to periplasm) | L-Malate [extracellular space] ⇌ L-Malate [periplasm] | several | - | - | -
Methanol transport via diffusion (extracellular to periplasm) | Methanol [extracellular space] ⇌ Methanol [periplasm] | several | - | COMOFD_00578 or COMOFD_04031 (can also be spontaneous) | -
L-methionine transport via diffusion (extracellular to periplasm) | L-Methionine [extracellular space] ⇌ L-Methionine [periplasm] | several | - | - | -
Magnesium (Mg+2) transport via diffusion (extracellular to periplasm) | Magnesium [extracellular space] ⇌ Magnesium [periplasm] | several | - | COMOFD_00578 or COMOFD_01218 or COMOFD_04031 | -
Manganese (Mn+2) transport via diffusion (extracellular to periplasm) | Manganese [extracellular space] ⇌ Manganese [periplasm] | several | - | COMOFD_00578 or COMOFD_04031 | -
Molybdate transport via diffusion (extracellular to periplasm) | Molybdate [extracellular space] ⇌ Molybdate [periplasm] | several | - | COMOFD_00578 or COMOFD_04031 | -
Methanesulfonate transport via diffusion (extracellular to periplasm) | Methanesulfonate [extracellular space] ⇌ Methanesulfonate [periplasm] | several | - | COMOFD_00578 or COMOFD_04031 or COMOFD_05273 | -
Sodium transport via diffusion (extracellular to periplasm) | Sodium [extracellular space] ⇌ Sodium [periplasm] | several | - | COMOFD_00578 or COMOFD_04031 | -
Ammonia transport via diffusion (extracellular to periplasm) | Ammonium [extracellular space] ⇌ Ammonium [periplasm] | several | - | COMOFD_00578 or COMOFD_04031 (can also be spontaneous) | -
Nickel transport via diffusion (extracellular to periplasm) | Nickel [extracellular space] ⇌ Nickel [periplasm] | several | - | COMOFD_00578 or COMOFD_04031 | -
Nitrite transport via diffusion (extracellular to periplasm) | Nitrite [extracellular space] ⇌ Nitrite [periplasm] | several | - | COMOFD_00578 or COMOFD_04031 | -
Nitrate transport via diffusion (extracellular to periplasm) | Nitrate [extracellular space] ⇌ Nitrate [periplasm] | several | - | COMOFD_00578 or COMOFD_04031 | -
Oxygen transport via diffusion (extracellular to periplasm) | O2 [extracellular space] ⇌ O2 [periplasm] | several | - | none (spontaneous) | -
Oxaloacetate transport via diffusion extracellular to periplasm | Oxaloacetate [extracellular space] ⇌ Oxaloacetate [periplasm] | several | 5.3.2.2 | - | -
Octanoate transport via diffusion (extracellular to periplasm) | Octanoate (n-C8:0) [extracellular space] ⇌ Octanoate (n-C8:0) [periplasm] | several | - | COMOFD_01048 | -
Orotate transport via diffusion (extracellular to periplasm) | Orotate [extracellular space] ⇌ Orotate [periplasm] | several | - | - | -
Phenethylacetaldehyde transport via diffusion (extracellular to periplasm) | Phenylacetaldehyde [extracellular space] ⇌ Phenylacetaldehyde [periplasm] | several | - | - | -
Phenethylamine transport via diffusion (extracellular to periplasm) | Phenethylamine [extracellular space] ⇌ Phenethylamine [periplasm] | several | - | - | -
Phosphate transport via diffusion (extracellular to periplasm) | Phosphate [extracellular space] ⇌ Phosphate [periplasm] | several | - | COMOFD_00578 or COMOFD_04031 | -
Pantothenate transport via diffusion (extracellular to periplasm) | (R)-Pantothenate [extracellular space] ⇌ (R)-Pantothenate [periplasm] | several | - | - | -
Propionate transport via diffusion | Propionate (n-C3:0) [extracellular space] ⇌ Propionate (n-C3:0) [periplasm] | several | - | COMOFD_00578 or COMOFD_04031 | -
L-Prolinylglycine transport via diffusion (extracellular to periplasm) | L-Prolinylglycine [extracellular space] ⇌ L-Prolinylglycine [periplasm] | several | - | COMOFD_00135 | -
L-proline transport via diffusion (extracellular to periplasm) | L-Proline [extracellular space] ⇌ L-Proline [periplasm] | several | - | - | -
Putrescine transport via diffusion (extracellular to periplasm) | Putrescine [extracellular space] ⇌ Putrescine [periplasm] | several | - | - | -
Pyridoxamine transport via diffusion (extracellular) | Pyridoxamine [extracellular space] ⇌ Pyridoxamine [periplasm] | several | - | - | -
Pyruvate transport via diffusion (extracellular to periplasm) | Pyruvate [extracellular space] ⇌ Pyruvate [periplasm] | several | - | COMOFD_00578 or COMOFD_04031 | -
Quinate transport via diffusion (extracellular to periplasm) | Quinate [extracellular space] ⇌ Quinate [periplasm] | several | - | - | -
Ribose transport via diffusion (extracellular to periplasm) | D-Ribose [extracellular space] ⇌ D-Ribose [periplasm] | several | - | - | -
Selenate transport via diffusion (extracellular to periplasm) | Selenate [extracellular space] ⇌ Selenate [periplasm] | several | - | - | -
L-serine transport via diffusion (extracellular to periplasm) | L-Serine [extracellular space] ⇌ L-Serine [periplasm] | several | - | - | -
Sulfite transport via diffusion (extracellular to periplasm) | Sulfite [extracellular space] ⇌ Sulfite [periplasm] | several | - | COMOFD_00578 or COMOFD_04031 | -
Sulfate transport via diffusion (extracellular to periplasm) | Sulfate [extracellular space] ⇌ Sulfate [periplasm] | several | - | COMOFD_00578 or COMOFD_04031 | -
Sulfoaceate transport via diffusion (extracellular to periplasm) | Sulfoacetate [extracellular space] ⇌ Sulfoacetate [periplasm] | several | - | COMOFD_00578 or COMOFD_04031 or COMOFD_05273 | -
Taurine transport via diffusion (extracellular to periplasm) | Taurine [extracellular space] ⇌ Taurine [periplasm] | several | - | COMOFD_00578 or COMOFD_04031 or COMOFD_05273 | -
Thiocyanate transport via diffusion (extracellular to periplasm) | Thiocyanate [extracellular space] ⇌ Thiocyanate [periplasm] | several | - | - | -
L-threonine transport via diffusion (extracellular to periplasm) | L-Threonine [extracellular space] ⇌ L-Threonine [periplasm] | several | - | - | -
Thymine transport via diffusion (extracellular to periplasm) | Thymine [extracellular space] ⇌ Thymine [periplasm] | several | - | - | -
Thiosulfate transport via diffusion (extracellular to periplasm) | Thiosulfate [extracellular space] ⇌ Thiosulfate [periplasm] | several | - | COMOFD_00578 or COMOFD_04031 | -
Tetracycline transport via diffusion (extracellular to periplasm) | Tetracycline [extracellular space] ⇌ Tetracycline [periplasm] | several | - | - | -
Tyramine transport via diffusion (extracellular to periplasm) | Tyramine [extracellular space] ⇌ Tyramine [periplasm] | several | - | - | -
L-tyrosine transport via diffusion (extracellular to periplasm) | L-Tyrosine [extracellular space] ⇌ L-Tyrosine [periplasm] | several | - | COMOFD_03392 | -
Uracil transport via diffusion (extracellular to periplasm) | Uracil [extracellular space] ⇌ Uracil [periplasm] | several | - | - | -
L-valine transport via diffusion (extracellular to periplasm) | L-Valine [extracellular space] ⇌ L-Valine [periplasm] | several | - | COMOFD_00578 or COMOFD_04031 | -
Zinc (Zn+2) transport via diffusion (extracellular to periplasm) | Zinc [extracellular space] ⇌ Zinc [periplasm] | several | - | COMOFD_00578 or COMOFD_04031 | -

Genes: COMOFD_00578, COMOFD_04031, COMOFD_00135, COMOFD_05908, COMOFD_05273, COMOFD_01048, COMOFD_04607, COMOFD_00394, COMOFD_04274, COMOFD_02907, COMOFD_00579, COMOFD_03163, COMOFD_01218, COMOFD_03392

Subsystem: Transport, Outer Membrane Porin